One subsystem of Lactobacillus plantarum strain RI-514 (Tjmoutinho/Lactobacillus), a genome-scale metabolic model of Lactiplantibacillus plantarum: 3 reactions and 2 genes.
The model file names no subsystems; reactions are grouped by the subsystem or pathway that their identifiers have in BiGG, VMH, KEGG or MetaCyc, so a group may be only a fragment of its pathway.

1. GTP 7,8-8,9-dihydrolase, EC 3.5.4.16
   H2O + GTP => Formate + H+ + 7,8-Dihydroneopterin 3'-triphosphate  (cytosol)
   Genes: 1590_._383_._peg_._667 or 1590_._383_._peg_._1155

2. 1,4-dihydroxy-2-naphthoate octaprenyltransferase, EC 2.5.1.74
   1-4-Dihydroxy-2-naphthoate + Farnesylfarnesylgeraniol => CO2 + PPi + 2-Demethylmenaquinol 8  (cytosol)

3. S-adenosylmethione:2-demthylmenaquinole methyltransferase (menaquinone 8), EC 2.1.1.163
   S-Adenosyl-L-methionine + 2-Demethylmenaquinol 8 => S-Adenosyl-homocysteine + H+ + Menaquinol 8  (cytosol)

Subsystem: superpathway of chorismate metabolism